EMBL GEMs Lactobacillus dextrinicus DSM 20335: Murein Recycling
Organism: Lactobacillus dextrinicus DSM 20335
4 reactions and 1 gene.
The model file names no subsystems; reactions are grouped by the subsystem or pathway that their identifiers have in BiGG, VMH, KEGG or MetaCyc, so a group may be only a fragment of its pathway.

- N-Acetyl-D-glucosamine(anhydrous)N-Acetylmuramic acid [periplasm] + H+ [periplasm] → N-Acetyl-D-glucosamine(anhydrous)N-Acetylmuramic acid [cytosol] + H+ [cytosol]. GlcNAc-anhMurNAc transport in via proton symport (periplasm), no gene assigned.
- N-Acetyl-D-glucosamine(anhydrous)N-Acetylmuramic acid + H2O → N-Acetyl-D-glucosamine + 1,6-anhydrous-N-Acetylmuramate in the cytosol. N-Acetyl-D-glucosamine(anhydrous)N-Acetylmuramyl beta -1,4-N-acetylglucosaminidase, no gene assigned.
- N-Acetyl-D-glucosamine + ATP → N-Acetyl-D-glucosamine 6-phosphate + ADP + H+ in the cytosol. N-acetylglucosamine kinase (EC 2.7.1.59), no gene assigned.
- 1,6-anhydrous-N-Acetylmuramate + ATP + H2O → N-acetylmuramate 6-phosphate + ADP + H+ in the cytosol. 1,6-anhydrous-N-Acetylmuramate kinase, encoded by WP_057756564.1.